genome-scale metabolic model for Pseudomonas aeruginosa PAO1 (medeirosfilho1/Integration-paeruginosa): Pyrimidine de novo biosynthesis
Organism: Pseudomonas aeruginosa PAO1
16 reactions and 18 genes.

1. UTP:ammonia ligase(ADP-forming) (rxn00410), EC 6.3.4.2
   ATP + NH3 + UTP <=> ADP + Phosphate + CTP + 2 H+  (cytosol)
   Genes: pyrG [PA3637]
   Note: PROTEIN_ASSOCIATION: PyrG
PROTEIN_CLASS: 6.3.4.2
SOURCE: Opt208964
DGR: -1.67
DGR_ERROR: 1.46
KEGG: R00571
METACYC: null
BIGG: URA7_2|URA8_2
IMO1056: null
KEGG_PATHWAY: Pyrimidine metabolism
METACYC_PATHWAY: null
MODELSEED_PATHWAY: Scenario:pyrimidine conversions/UTP to CTP;Scenario:pyrimidine conversions/UMP to Uracil;Scenario:pyrimidine conversions/dCMP to dTMP;Scenario:pyrimidine conversions/CTP to CMP;Scenario:pyrimidine conversions/dTMP to Thymine;Scenario:pyrimidine conversions/dTMP to dTTP;Scenario:pyrimidine conversions/UMP to UTP;Scenario:pyrimidine conversions/dCTP to dCMP;Scenario:p

2. Ribonucleotide reductase: CTP (rxn05235), EC 1.17.4.2
   CTP + trdrd => H2O + dCTP + trdox  (cytosol)
   Genes: nrdD [PA1920]
   Note: PROTEIN_ASSOCIATION: NrdD
PROTEIN_CLASS: 1.17.4.2
SOURCE: iMO1056|Opt208964
DGR: null
DGR_ERROR: null
KEGG: R02022
METACYC: null
BIGG: RNTR3
IMO1056: RNTR3
KEGG_PATHWAY: Pyrimidine metabolism
METACYC_PATHWAY: null
MODELSEED_PATHWAY: Scenario:Ribonucleotide reduction/ADP to dADP;Scenario:Ribonucleotide reduction/CTP to dCTP;Scenario:Ribonucleotide reduction/ATP to dATP;Scenario:Ribonucleotide reduction/GTP to dGTP;Scenario:Ribonucleotide reduction/GDP to dGDP
REFERENCES: null

3. dCTP aminohydrolase (rxn01672), EC 3.5.4.13
   H2O + H+ + dCTP => NH3 + dUTP  (cytosol)
   Genes: PA3480
   Note: PROTEIN_ASSOCIATION: PA3480
PROTEIN_CLASS: 3.5.4.13
SOURCE: iMO1056|Opt208964
DGR: -5.14
DGR_ERROR: 1.46
KEGG: R02325
METACYC: DCTP-DEAM-RXN.c
BIGG: DCD1_2
IMO1056: DCTPD
KEGG_PATHWAY: Pyrimidine metabolism
METACYC_PATHWAY: Biosynthesis|Nucleotide-Biosynthesis|PWY-6545|PWY0-166|PYR-NUC-SYN|Pyrimid-Deoxyribonucleot-De-Novo-Biosyn
MODELSEED_PATHWAY: Scenario:pyrimidine conversions/UTP to CTP;Scenario:pyrimidine conversions/UMP to Uracil;Scenario:pyrimidine conversions/dCMP to dTMP;Scenario:pyrimidine conversions/CTP to CMP;Scenario:pyrimidine conversions/dTMP to Thymine;Scenario:pyrimidine conve

4. dUTP nucleotidohydrolase (rxn01519), EC 3.6.1.19, 3.6.1.23
   H2O + dUTP => PPi + dUMP  (cytosol)
   Genes: (PA0935) or (dut [PA5321])
   Note: PROTEIN_ASSOCIATION: Dut or PA0935
PROTEIN_CLASS: 3.6.1.23
SOURCE: iMO1056|Opt208964
DGR: -27.3
DGR_ERROR: 0.75
KEGG: R02100
METACYC: 3.6.1.19-RXN.c.metaexp.DUMP_DUTP|DUTP-PYROP-RXN.c
BIGG: DUT1|DUTPDP
IMO1056: DUTPDP
KEGG_PATHWAY: Pyrimidine metabolism
METACYC_PATHWAY: Biosynthesis|Nucleotide-Biosynthesis|PWY-6545|PWY0-166|PYR-NUC-SYN|Pyrimid-Deoxyribonucleot-De-Novo-Biosyn
MODELSEED_PATHWAY: Scenario:Folate Biosynthesis/Folate to Tetrahydrofolate;Scenario:Folate Biosynthesis/Dihydrofolate to Tetrahydrofolate;Scenario:Folate Biosynthesis/GTP and Chorismate to Tetrahydrofolate
REFERENCES: null

5. 5,10-Methylenetetrahydrofolate:dUMP C-methyltransferase (rxn01520), EC 2.1.1.45
   5-10-Methylenetetrahydrofolate + dUMP => dTMP + Dihydrofolate  (cytosol)
   Genes: thyA [PA0342]
   Note: PROTEIN_ASSOCIATION: ThyA
PROTEIN_CLASS: 2.1.1.45
SOURCE: iMO1056|Opt208964
DGR: -15.88
DGR_ERROR: 1.91
KEGG: R02101
METACYC: THYMIDYLATESYN-RXN.c
BIGG: CDC21|TMDS
IMO1056: TMDS
KEGG_PATHWAY: Pyrimidine metabolism|One carbon pool by folate
METACYC_PATHWAY: 1CMET2-PWY|Biosynthesis|Cofactor-Biosynthesis|Folate-Biosynthesis|Metabolic-Clusters|Nucleotide-Biosynthesis|P1-PWY|PUR-NUC-SYN|PWY-3841|PWY0-166|PYR-NUC-SYN|Purine-Nucleotides-Salvage|Pyrimid-Deoxyribonucleot-De-Novo-Biosyn|Vitamin-Biosynthesis
MODELSEED_PATHWAY: Scenario:pyrimidine conversions/UTP to CTP;Scenario:Folate Biosynthesis/Folate

6. UTP:ammonia ligase(ADP-forming) (rxn00412), EC 6.3.4.2
   H2O + ATP + L-Glutamine + UTP => ADP + Phosphate + L-Glutamate + CTP + 2 H+  (cytosol)
   Genes: pyrG [PA3637]
   Note: PROTEIN_ASSOCIATION: PyrG
PROTEIN_CLASS: 6.3.4.2
SOURCE: iMO1056|Opt208964
DGR: -6.4
DGR_ERROR: 1.56
KEGG: R00573
METACYC: CTPSYN-RXN.c
BIGG: CTPS2|URA7_1|URA8_1
IMO1056: CTPS2
KEGG_PATHWAY: Pyrimidine metabolism
METACYC_PATHWAY: Biosynthesis|Nucleotide-Biosynthesis|PRPP-PWY|PWY-5687|PWY0-162|PYR-NUC-SYN|Pyrimidine-De-Novo-Biosyn
MODELSEED_PATHWAY: Scenario:pyrimidine conversions/UTP to CTP;Scenario:pyrimidine conversions/UMP to Uracil;Scenario:pyrimidine conversions/dCMP to dTMP;Scenario:pyrimidine conversions/CTP to CMP;Scenario:pyrimidine conversions/dTMP to Thymine;Scenario:pyrimidine conv

7. Carbon-dioxide:L-glutamine amido-ligase (ADP-forming, (rxn00414), EC 6.3.5.5
   H2O + 2 ATP + L-Glutamine + H2CO3 => 2 ADP + Phosphate + L-Glutamate + H+ + Carbamoylphosphate  (cytosol)
   Genes: carB [PA4756] and carA [PA4758]
   Note: PROTEIN_ASSOCIATION: CarB and CarA
PROTEIN_CLASS: 6.3.5.5
SOURCE: iMO1056|Opt208964
DGR: -20.79
DGR_ERROR: 0.95
KEGG: R00575
METACYC: CARBPSYN-RXN.c
BIGG: CBPS|CBPSn
IMO1056: CBPS
KEGG_PATHWAY: Pyrimidine metabolism|Alanine, aspartate and glutamate metabolism
METACYC_PATHWAY: ARG+POLYAMINE-SYN|ARGININE-SYN|ARGSYN-PWY|ARGSYNBSUB-PWY|Amino-Acid-Biosynthesis|Biosynthesis|IND-AMINO-ACID-SYN|Nucleotide-Biosynthesis|PRPP-PWY|PWY-5154|PWY-5686|PWY0-162|PYR-NUC-SYN|Polyamine-Biosynthesis|Pyrimidine-De-Novo-Biosyn
MODELSEED_PATHWAY: Scenario:De Novo Pyrimidine Synthesis/CarbamoylP and PRPP to UMP;Scena

8. Carbamoyl-phosphate:L-aspartate carbamoyltransferase (rxn01018), EC 2.1.3.2
   L-Aspartate + Carbamoylphosphate => Phosphate + 2 H+ + N-Carbamoyl-L-aspartate  (cytosol)
   Genes: pyrB [PA0402]
   Note: PROTEIN_ASSOCIATION: PyrB
PROTEIN_CLASS: 2.1.3.2
SOURCE: iMO1056|Opt208964
DGR: 0.55
DGR_ERROR: 0.87
KEGG: R01397
METACYC: ASPCARBTRANS-RXN.c
BIGG: ASPCT|ASPCTn|URA2_1
IMO1056: ASPCT
KEGG_PATHWAY: Pyrimidine metabolism|Alanine, aspartate and glutamate metabolism
METACYC_PATHWAY: Biosynthesis|Nucleotide-Biosynthesis|PRPP-PWY|PWY-5686|PWY0-162|PYR-NUC-SYN|Pyrimidine-De-Novo-Biosyn
MODELSEED_PATHWAY: Scenario:De Novo Pyrimidine Synthesis/CarbamoylP and PRPP to UMP;Scenario:De Novo Pyrimidine Synthesis/Glutamine to CarbamoylP;Scenario:De Novo Pyrimidine Synthesis/Uracil and PRPP to UMP
REFERENCES:

9. (S)-Dihydroorotate amidohydrolase (rxn01465), EC 3.5.2.3
   H2O + S-Dihydroorotate <=> H+ + N-Carbamoyl-L-aspartate  (cytosol)
   Genes: (PA0401) or (pyrC [PA3527]) or (pyrQ [PA5541])
   Note: PROTEIN_ASSOCIATION: PA0401 or PyrC or PyrQ
PROTEIN_CLASS: 3.5.2.3
SOURCE: iMO1056|Opt208964
DGR: -5.28
DGR_ERROR: 1.51
KEGG: R01993
METACYC: DIHYDROOROT-RXN.c
BIGG: DH or TS|DHORTS|DHORTSn|URA4
IMO1056: DHORTS
KEGG_PATHWAY: Pyrimidine metabolism
METACYC_PATHWAY: Biosynthesis|Nucleotide-Biosynthesis|PRPP-PWY|PWY-5686|PWY0-162|PYR-NUC-SYN|Pyrimidine-De-Novo-Biosyn
MODELSEED_PATHWAY: Scenario:De Novo Pyrimidine Synthesis/CarbamoylP and PRPP to UMP;Scenario:De Novo Pyrimidine Synthesis/Glutamine to CarbamoylP;Scenario:De Novo Pyrimidine Synthesis/Uracil and PRPP to UMP
REFERENCES: null

10. Ribonucleotide reductase: UTP (rxn05236), EC 1.17.4.2
   UTP + trdrd => H2O + dUTP + trdox  (cytosol)
   Genes: nrdD [PA1920]
   Note: PROTEIN_ASSOCIATION: NrdD
PROTEIN_CLASS: 1.17.4.2
SOURCE: iMO1056|Opt208964
DGR: null
DGR_ERROR: null
KEGG: R02023
METACYC: null
BIGG: RNTR4|RNTR4b
IMO1056: RNTR4
KEGG_PATHWAY: Pyrimidine metabolism
METACYC_PATHWAY: null
MODELSEED_PATHWAY: Scenario:Ribonucleotide reduction/ADP to dADP;Scenario:Ribonucleotide reduction/CTP to dCTP;Scenario:Ribonucleotide reduction/ATP to dATP;Scenario:Ribonucleotide reduction/GTP to dGTP;Scenario:Ribonucleotide reduction/GDP to dGDP
REFERENCES: null

11. dihydoorotic acid dehydrogenase (quinone8) (rxn08335), EC 1.3.3.1, 1.3.5.2
   S-Dihydroorotate + Ubiquinone-8 => Orotate + Ubiquinol-8  (cytosol)
   Genes: pyrD [PA3050]
   Note: PROTEIN_ASSOCIATION: PyrD
PROTEIN_CLASS: 1.3.5.2
SOURCE: Opt208964
DGR: -12.66
DGR_ERROR: 2.35
KEGG: null
METACYC: DIHYDROOROTATE-DEHYDROGENASE-RXN.c.metaexp.CPD-9956_UBIQUINONE-8|RXN0-6491.c.metaexp.CPD-9956_UBIQUINONE-8
BIGG: DH or D2|DHORD2
IMO1056: DHORD2
KEGG_PATHWAY: null
METACYC_PATHWAY: Biosynthesis|Nucleotide-Biosynthesis|PRPP-PWY|PWY-5686|PWY0-162|PYR-NUC-SYN|Pyrimidine-De-Novo-Biosyn
MODELSEED_PATHWAY: null
REFERENCES: null

12. Orotidine-5'-phosphate:pyrophosphate phosphoribosyltransferase (rxn01362), EC 2.4.2.10
   PRPP + Orotate <=> PPi + Orotidylic acid  (cytosol)
   Genes: pyrE [PA5331]
   Note: PROTEIN_ASSOCIATION: PyrE
PROTEIN_CLASS: 2.4.2.10
SOURCE: iMO1056|Opt208964
DGR: 12.54
DGR_ERROR: 0.98
KEGG: R01870
METACYC: OROPRIBTRANS-RXN.c
BIGG: ORPT|URA10|URA5|or PT
IMO1056: ORPT
KEGG_PATHWAY: Pyrimidine metabolism
METACYC_PATHWAY: Biosynthesis|Nucleotide-Biosynthesis|PRPP-PWY|PWY-5686|PWY0-162|PYR-NUC-SYN|Pyrimidine-De-Novo-Biosyn
MODELSEED_PATHWAY: Scenario:De Novo Pyrimidine Synthesis/CarbamoylP and PRPP to UMP;Scenario:De Novo Pyrimidine Synthesis/Glutamine to CarbamoylP
REFERENCES: null

13. Orotidine-5'-phosphate carboxy-lyase (rxn00710), EC 4.1.1.23
   H+ + Orotidylic acid => CO2 + UMP  (cytosol)
   Genes: pyrF [PA2876]
   Note: PROTEIN_ASSOCIATION: PyrF
PROTEIN_CLASS: 4.1.1.23
SOURCE: iMO1056|Opt208964
DGR: -1.32
DGR_ERROR: 0.73
KEGG: R00965
METACYC: OROTPDECARB-RXN.c
BIGG: OMPDC|URA3
IMO1056: OMPDC
KEGG_PATHWAY: Pyrimidine metabolism
METACYC_PATHWAY: Biosynthesis|Nucleotide-Biosynthesis|PRPP-PWY|PWY-5686|PWY0-162|PYR-NUC-SYN|Pyrimidine-De-Novo-Biosyn
MODELSEED_PATHWAY: Scenario:De Novo Pyrimidine Synthesis/CarbamoylP and PRPP to UMP;Scenario:De Novo Pyrimidine Synthesis/Glutamine to CarbamoylP;Scenario:De Novo Pyrimidine Synthesis/Uracil and PRPP to UMP
REFERENCES: null

14. dihydroorotic acid (menaquinone-8) (rxn08336), EC 1.3.3.1
   S-Dihydroorotate + Menaquinone 8 => Orotate + Menaquinol 8  (cytosol)
   Genes: pyrD [PA3050]
   Note: PROTEIN_ASSOCIATION: PyrD
PROTEIN_CLASS: 1.3.5.2
SOURCE: Opt208964
DGR: 151.79
DGR_ERROR: 4.08
KEGG: null
METACYC: null
BIGG: DHORD5
IMO1056: null
KEGG_PATHWAY: null
METACYC_PATHWAY: null
MODELSEED_PATHWAY: null
REFERENCES: null

15. 2'-Deoxyuridine 5'-diphosphate:oxidized-thioredoxin (rxn06075), EC 1.17.4.1
   UDP + trdrd => H2O + dUDP + trdox  (cytosol)
   Genes: (nrdB [PA1155] and nrdA [PA1156]) or (nrdB [PA1155] and nrdJa [PA5497])
   Note: PROTEIN_ASSOCIATION: NrdB and (NrdA or NrdJa)
PROTEIN_CLASS: 1.17.4.1
SOURCE: iMO1056|Opt208964
DGR: null
DGR_ERROR: null
KEGG: R02018
METACYC: null
BIGG: RNDR4|RNDR5B12
IMO1056: RNDR4
KEGG_PATHWAY: Pyrimidine metabolism
METACYC_PATHWAY: null
MODELSEED_PATHWAY: Scenario:Ribonucleotide reduction/ADP to dADP;Scenario:Ribonucleotide reduction/CTP to dCTP;Scenario:Ribonucleotide reduction/ATP to dATP;Scenario:Ribonucleotide reduction/GTP to dGTP;Scenario:Ribonucleotide reduction/GDP to dGDP
REFERENCES: null

16. 2'-Deoxycytidine diphosphate:oxidized-thioredoxin 2'-oxidoreductase (rxn06076), EC 1.17.4.1
   CDP + trdrd => H2O + dCDP + trdox  (cytosol)
   Genes: (nrdB [PA1155] and nrdA [PA1156]) or (nrdB [PA1155] and nrdJa [PA5497])
   Note: PROTEIN_ASSOCIATION: NrdB and (NrdA or NrdJa)
PROTEIN_CLASS: 1.17.4.1
SOURCE: iMO1056|Opt208964
DGR: null
DGR_ERROR: null
KEGG: R02024
METACYC: null
BIGG: RNDR3
IMO1056: RNDR3
KEGG_PATHWAY: Pyrimidine metabolism
METACYC_PATHWAY: null
MODELSEED_PATHWAY: Scenario:Ribonucleotide reduction/ADP to dADP;Scenario:Ribonucleotide reduction/CTP to dCTP;Scenario:Ribonucleotide reduction/ATP to dATP;Scenario:Ribonucleotide reduction/GTP to dGTP;Scenario:Ribonucleotide reduction/GDP to dGDP
REFERENCES: null

Genes: pyrG, carB, carA, pyrF, pyrB, pyrE, PA0401, pyrC, pyrQ, PA0935, dut, thyA, PA3480, nrdD, pyrD, nrdB, nrdA, nrdJa